Microbial metabolism in diverse environments - Flavobacterium cerinum
KEGG pathway fcu01120
Organism: Flavobacterium cerinum (Prokaryotes > Bacteria > Bacteroidota > Flavobacterium)
Projected from a reference pathway through KEGG orthologs, so not all of it need apply to this organism.
Class: Pathway map

Pentose phosphate pathway, non-oxidative phase, fructose-6P => ribose-5P (module M00007, complete in this genome)
1. D-Fructose 6-phosphate + D-Glyceraldehyde 3-phosphate <=> D-Erythrose 4-phosphate + D-Xylulose 5-phosphate (R01067, EC 2.2.1.1). Catalysed by transketolase: NOX80_08975, NOX80_08980.
2. D-Erythrose 4-phosphate + D-Fructose 6-phosphate <=> Sedoheptulose 7-phosphate + D-Glyceraldehyde 3-phosphate. Sedoheptulose 7-phosphate + D-Glyceraldehyde 3-phosphate <=> D-Erythrose 4-phosphate + D-Fructose 6-phosphate (R08575, EC 2.2.1.2). Catalysed by transaldolase: fsa (NOX80_12665).
3. Sedoheptulose 7-phosphate + D-Glyceraldehyde 3-phosphate <=> D-Ribose 5-phosphate + D-Xylulose 5-phosphate (R01641, EC 2.2.1.1). Catalysed by transketolase: NOX80_08975, NOX80_08980.
4. D-Xylulose 5-phosphate <=> D-Ribulose 5-phosphate. D-Ribulose 5-phosphate <=> D-Xylulose 5-phosphate (R01529, EC 5.1.3.1). Catalysed by ribulose-phosphate 3-epimerase: rpe (NOX80_00740).
5. D-Ribulose 5-phosphate <=> D-Ribose 5-phosphate. D-Ribose 5-phosphate <=> D-Ribulose 5-phosphate (R01056, EC 5.3.1.6). Catalysed by ribose 5-phosphate isomerase B: rpiB (NOX80_03625).

Reductive pentose phosphate cycle (Calvin cycle) (module M00165, partly present)
1. CO2 + D-Ribulose 1,5-bisphosphate <=> 3-Phospho-D-glycerate. Reaction R00024. No gene is listed for this step.
2. 3-Phospho-D-glycerate <=> 3-Phospho-D-glyceroyl phosphate. ATP + 3-Phospho-D-glycerate <=> ADP + 3-Phospho-D-glyceroyl phosphate (R01512, EC 2.7.2.3). Catalysed by phosphoglycerate kinase: NOX80_03760.
3. 3-Phospho-D-glyceroyl phosphate <=> D-Glyceraldehyde 3-phosphate. D-Glyceraldehyde 3-phosphate + Orthophosphate + NAD+ <=> 3-Phospho-D-glyceroyl phosphate + NADH + H+ (R01061, EC 1.2.1.12). Catalysed by glyceraldehyde 3-phosphate dehydrogenase (phosphorylating): NOX80_00045, gap (NOX80_07960), gap (NOX80_12440).
4. D-Glyceraldehyde 3-phosphate <=> Glycerone phosphate (R01015, EC 5.3.1.1). Catalysed by triosephosphate isomerase (TIM): tpiA (NOX80_17770).
5. D-Glyceraldehyde 3-phosphate + Glycerone phosphate <=> D-Fructose 1,6-bisphosphate. D-Fructose 1,6-bisphosphate <=> Glycerone phosphate + D-Glyceraldehyde 3-phosphate (R01068, EC 4.1.2.13). Catalysed by fructose-bisphosphate aldolase, class II: fbaA (NOX80_06205).
6. D-Fructose 1,6-bisphosphate <=> D-Fructose 6-phosphate. D-Fructose 1,6-bisphosphate + H2O <=> D-Fructose 6-phosphate + Orthophosphate (R00762, EC 3.1.3.11). Catalysed by fructose-1,6-bisphosphatase I: fbp (NOX80_05150).
7. D-Fructose 6-phosphate + D-Glyceraldehyde 3-phosphate <=> D-Erythrose 4-phosphate + D-Xylulose 5-phosphate. Reaction R01067 (NOX80_08975, NOX80_08980), as in step 1 of module M00007.
8. D-Erythrose 4-phosphate + Glycerone phosphate <=> Sedoheptulose 1,7-bisphosphate. Sedoheptulose 1,7-bisphosphate <=> Glycerone phosphate + D-Erythrose 4-phosphate (R01829, EC 4.1.2.13). Catalysed by fructose-bisphosphate aldolase, class II: fbaA.
9. From the product of step 7: D-Erythrose 4-phosphate + D-Fructose 6-phosphate <=> Sedoheptulose 7-phosphate + D-Glyceraldehyde 3-phosphate. Reaction R08575 (fsa), as in step 2 of module M00007.
10. From the product of step 8: Sedoheptulose 1,7-bisphosphate <=> Sedoheptulose 7-phosphate. Reaction R01845. No gene is listed for this step.
11. Sedoheptulose 7-phosphate + D-Glyceraldehyde 3-phosphate <=> D-Ribose 5-phosphate + D-Xylulose 5-phosphate. Reaction R01641 (NOX80_08975, NOX80_08980), as in step 3 of module M00007.
12. D-Ribose 5-phosphate <=> D-Ribulose 5-phosphate. Reaction R01056 (rpiB), as in step 5 of module M00007.
13. From the product of step 11: D-Xylulose 5-phosphate <=> D-Ribulose 5-phosphate. Reaction R01529 (rpe), as in step 4 of module M00007.
14. D-Ribulose 5-phosphate <=> D-Ribulose 1,5-bisphosphate. Reaction R01523. No gene is listed for this step.

Pentose phosphate pathway (Pentose phosphate cycle) (module M00004, partly present)
1. beta-D-Glucose 6-phosphate <=> D-Glucono-1,5-lactone 6-phosphate. Reaction R02736 or R10907. No gene is listed for this step.
2. D-Glucono-1,5-lactone 6-phosphate <=> 6-Phospho-D-gluconate. Reaction R02035. No gene is listed for this step.
3. 6-Phospho-D-gluconate <=> D-Ribulose 5-phosphate. Reaction R01528 or R10221. No gene is listed for this step.
4. D-Ribulose 5-phosphate <=> D-Xylulose 5-phosphate. Reaction R01529 (rpe), as in step 4 of module M00007.
5. From the product of step 3: D-Ribulose 5-phosphate <=> D-Ribose 5-phosphate. Reaction R01056 (rpiB), as in step 5 of module M00007.
6. D-Ribose 5-phosphate + D-Xylulose 5-phosphate <=> Sedoheptulose 7-phosphate + D-Glyceraldehyde 3-phosphate. Reaction R01641 (NOX80_08975, NOX80_08980), as in step 3 of module M00007.
7. Sedoheptulose 7-phosphate + D-Glyceraldehyde 3-phosphate <=> D-Erythrose 4-phosphate + D-Fructose 6-phosphate. Reaction R08575 (fsa), as in step 2 of module M00007.
8. D-Erythrose 4-phosphate + D-Xylulose 5-phosphate <=> D-Fructose 6-phosphate + D-Glyceraldehyde 3-phosphate. Reaction R01067 (NOX80_08975, NOX80_08980), as in step 1 of module M00007.
9. D-Fructose 6-phosphate <=> alpha-D-Glucose 6-phosphate. alpha-D-Glucose 6-phosphate <=> D-Fructose 6-phosphate (R13199, EC 5.3.1.9). Catalysed by glucose-6-phosphate isomerase: pgi (NOX80_04225).
10. alpha-D-Glucose 6-phosphate <=> beta-D-Glucose 6-phosphate (R02739, EC 5.3.1.9). Catalysed by glucose-6-phosphate isomerase: pgi.

Methylcitrate cycle (module M00982, partly present)
1. Oxaloacetate + Propanoyl-CoA <=> 2-Methylcitrate. Reaction R00931. No gene is listed for this step.
2. 2-Methylcitrate <=> 2-Methyl-trans-aconitate. Reaction R11263. No gene is listed for this step.
3. 2-Methyl-trans-aconitate <=> (Z)-But-2-ene-1,2,3-tricarboxylate. Reaction R11264. No gene is listed for this step.
4. (Z)-But-2-ene-1,2,3-tricarboxylate <=> (2S,3R)-3-Hydroxybutane-1,2,3-tricarboxylate. (2S,3R)-3-Hydroxybutane-1,2,3-tricarboxylate <=> (Z)-But-2-ene-1,2,3-tricarboxylate + H2O (R04425, EC 4.2.1.99). Catalysed by aconitate hydratase A / 2-methylisocitrate dehydratase: NOX80_00055.
5. (2S,3R)-3-Hydroxybutane-1,2,3-tricarboxylate <=> Succinate. Reaction R00409. No gene is listed for this step.
6. Succinate <=> Fumarate. Quinone + Succinate <=> Hydroquinone + Fumarate (R02164, EC 1.3.5.1). Catalysed by succinate dehydrogenase flavoprotein subunit: NOX80_02600, NOX80_11590; succinate dehydrogenase iron-sulfur subunit: NOX80_02595, NOX80_11595; succinate dehydrogenase cytochrome b subunit: NOX80_02605, NOX80_11585.
7. Fumarate <=> (S)-Malate. (S)-Malate <=> Fumarate + H2O (R01082, EC 4.2.1.2). Catalysed by fumarate hydratase, class II: fumC (NOX80_10000).
8. (S)-Malate <=> Oxaloacetate. (S)-Malate + NAD+ <=> Oxaloacetate + NADH + H+ (R00342, EC 1.1.1.37). Catalysed by malate dehydrogenase: mdh (NOX80_17800). Alternatively: (S)-Malate + Quinone <=> Oxaloacetate + Hydroquinone (R00361, EC 1.1.5.4). Catalysed by malate dehydrogenase (quinone): NOX80_16710.

Assimilatory sulfate reduction, sulfate => H2S (module M00176, partly present)
1. Sulfate <=> Adenylyl sulfate. ATP + Sulfate <=> Diphosphate + Adenylyl sulfate (R00529, EC 2.7.7.4). Catalysed by sulfate adenylyltransferase subunit 1: NOX80_11420; sulfate adenylyltransferase subunit 2: NOX80_11415.
2. Adenylyl sulfate <=> 3'-Phosphoadenylyl sulfate. Reaction R00509. No gene is listed for this step.
3. 3'-Phosphoadenylyl sulfate <=> Sulfite. Thioredoxin + 3'-Phosphoadenylyl sulfate <=> Thioredoxin disulfide + Sulfite + Adenosine 3',5'-bisphosphate (R02021, EC 1.8.4.8). Catalysed by phosphoadenosine phosphosulfate reductase: NOX80_11410.
4. Sulfite <=> Hydrogen sulfide. Hydrogen sulfide + 3 NADP+ + 3 H2O <=> Sulfite + 3 NADPH + 3 H+ (R00858, EC 1.8.1.2). Catalysed by sulfite reductase (NADPH) flavoprotein alpha-component: NOX80_09675, NOX80_11440; sulfite reductase (NADPH) hemoprotein beta-component: NOX80_11445.

Further reactions
  Acetyl-CoA <=> Malonyl-CoA. ATP + Acetyl-CoA + HCO3- <=> ADP + Orthophosphate + Malonyl-CoA (R00742, EC 6.4.1.2). Catalysed by acetyl-CoA carboxylase, biotin carboxylase subunit: accC (NOX80_02475); acetyl-CoA carboxylase carboxyl transferase subunit alpha: NOX80_09005; acetyl-CoA carboxylase carboxyl transferase subunit beta: accD (NOX80_06200); acetyl-CoA carboxylase biotin carboxyl carrier protein: accB (NOX80_02480).
  (S)-Methylmalonyl-CoA <=> (R)-Methylmalonyl-CoA. (R)-Methylmalonyl-CoA <=> (S)-Methylmalonyl-CoA (R02765, EC 5.1.99.1). Catalysed by methylmalonyl-CoA/ethylmalonyl-CoA epimerase: mce (NOX80_02530).
  (R)-Methylmalonyl-CoA <=> Succinyl-CoA (R00833, EC 5.4.99.2). Catalysed by methylmalonyl-CoA mutase: scpA (NOX80_08095), NOX80_08100.
  (S)-3-Hydroxybutanoyl-CoA <=> Acetoacetyl-CoA. (S)-3-Hydroxybutanoyl-CoA + NAD+ <=> Acetoacetyl-CoA + NADH + H+ (R01975, EC 1.1.1.35). Catalysed by 3-hydroxyacyl-CoA dehydrogenase: NOX80_10215.
  Acetoacetyl-CoA <=> Acetyl-CoA. 2 Acetyl-CoA <=> CoA + Acetoacetyl-CoA (R00238, EC 2.3.1.16, 2.3.1.9). Catalysed by acetyl-CoA C-acetyltransferase: NOX80_12250, NOX80_16660; acetyl-CoA acyltransferase: NOX80_10210.
  Succinate <=> Succinyl-CoA. ATP + Succinate + CoA <=> ADP + Orthophosphate + Succinyl-CoA (R00405, EC 6.2.1.5). Catalysed by succinyl-CoA synthetase alpha subunit: sucD (NOX80_13465); succinyl-CoA synthetase beta subunit: sucC (NOX80_15415).
  2-Oxoglutarate <=> Isocitrate. Isocitrate + NADP+ <=> 2-Oxoglutarate + CO2 + NADPH + H+ (R00267, EC 1.1.1.42). Catalysed by isocitrate dehydrogenase: NOX80_11845.
  Isocitrate <=> cis-Aconitate. Isocitrate <=> cis-Aconitate + H2O (R01900, EC 4.2.1.3). Catalysed by aconitate hydratase A / 2-methylisocitrate dehydratase: NOX80_00055.
  cis-Aconitate <=> Citrate. Citrate <=> cis-Aconitate + H2O (R01325, EC 4.2.1.3). Catalysed by aconitate hydratase A / 2-methylisocitrate dehydratase: NOX80_00055.
  (2S)-Ethylmalonyl-CoA <=> (2R)-Ethylmalonyl-CoA (R09979, EC 5.1.99.1). Catalysed by methylmalonyl-CoA/ethylmalonyl-CoA epimerase: mce.
  Oxaloacetate + Acetyl-CoA <=> Citrate. Citrate + CoA <=> Acetyl-CoA + H2O + Oxaloacetate (R00351, EC 2.3.3.1). Catalysed by citrate synthase: NOX80_07290.
  Isocitrate <=> Oxalosuccinate. Isocitrate + NADP+ <=> Oxalosuccinate + NADPH + H+ (R01899, EC 1.1.1.42). Catalysed by isocitrate dehydrogenase: NOX80_11845.
  Oxalosuccinate <=> 2-Oxoglutarate. Oxalosuccinate <=> 2-Oxoglutarate + CO2 (R00268, EC 1.1.1.42). Catalysed by isocitrate dehydrogenase: NOX80_11845.
  2-Oxoglutarate <=> L-Glutamate. L-Glutamate + NADP+ + H2O <=> 2-Oxoglutarate + Ammonia + NADPH + H+ (R00248, EC 1.4.1.3). Catalysed by glutamate dehydrogenase (NAD(P)+): NOX80_10305.
  5-Oxopentanoate <=> Glutarate. 5-Oxopentanoate + NAD+ + H2O <=> Glutarate + NADH + H+ (R02401, EC 1.2.1.20). Catalysed by succinate-semialdehyde dehydrogenase / glutarate-semialdehyde dehydrogenase: NOX80_04290.
  Glutaryl-CoA <=> Crotonoyl-CoA. Glutaryl-CoA + Electron-transferring flavoprotein <=> Crotonoyl-CoA + Reduced electron-transferring flavoprotein + CO2 (R02488, EC 1.3.8.6). Catalysed by glutaryl-CoA dehydrogenase: NOX80_01595.
  L-2-Aminoadipate 6-semialdehyde <=> L-2-Aminoadipate (R13037). Catalysed by L-aminoadipate-semialdehyde dehydrogenase: NOX80_03985.
  Glycine <=> L-Serine. 5,10-Methylenetetrahydrofolate + Glycine + H2O <=> Tetrahydrofolate + L-Serine (R00945, EC 2.1.2.1). Catalysed by glycine hydroxymethyltransferase: NOX80_15595.
  2-Phospho-D-glycerate <=> Phosphoenolpyruvate. 2-Phospho-D-glycerate <=> Phosphoenolpyruvate + H2O (R00658, EC 4.2.1.11). Catalysed by enolase 1/2/3: eno (NOX80_07285).
  Phenylacetyl-CoA <=> 2-(1,2-Epoxy-1,2-dihydrophenyl)acetyl-CoA. Phenylacetyl-CoA + Oxygen + NADPH + H+ <=> 2-(1,2-Epoxy-1,2-dihydrophenyl)acetyl-CoA + H2O + NADP+ (R09838, EC 1.14.13.149). Catalysed by ring-1,2-phenylacetyl-CoA epoxidase subunit PaaE: NOX80_03430.
  (3S)-3-Hydroxyadipyl-CoA <=> 3-Oxoadipyl-CoA. (3S)-3-Hydroxyadipyl-CoA + NAD+ <=> 3-Oxoadipyl-CoA + NADH + H+ (R06941, EC 1.1.1.157). Catalysed by 3-hydroxybutyryl-CoA dehydrogenase: NOX80_16545, NOX80_17270.
  3-Oxoadipyl-CoA <=> Succinyl-CoA. Succinyl-CoA + Acetyl-CoA <=> CoA + 3-Oxoadipyl-CoA (R00829, EC 2.3.1.16). Catalysed by acetyl-CoA acyltransferase: NOX80_10210.
  Acetate <=> Acetyl-CoA. ATP + Acetate + CoA <=> AMP + Diphosphate + Acetyl-CoA (R00235, EC 6.2.1.1). Catalysed by acetyl-CoA synthetase: acs (NOX80_13235).
  10-Formyltetrahydrofolate <=> 5,10-Methenyltetrahydrofolate. 5,10-Methenyltetrahydrofolate + H2O <=> 10-Formyltetrahydrofolate + H+ (R01655, EC 3.5.4.9). Catalysed by methylenetetrahydrofolate dehydrogenase (NADP+) / methenyltetrahydrofolate cyclohydrolase: NOX80_07890.
  5,10-Methenyltetrahydrofolate <=> 5,10-Methylenetetrahydrofolate. 5,10-Methylenetetrahydrofolate + NADP+ <=> 5,10-Methenyltetrahydrofolate + NADPH (R01220, EC 1.5.1.5). Catalysed by methylenetetrahydrofolate dehydrogenase (NADP+) / methenyltetrahydrofolate cyclohydrolase: NOX80_07890.
  5,10-Methylenetetrahydrofolate <=> 5-Methyltetrahydrofolate. 5-Methyltetrahydrofolate + NAD+ <=> 5,10-Methylenetetrahydrofolate + NADH + H+ (R07168, EC 1.5.1.54). Catalysed by methylenetetrahydrofolate reductase (NADH): metF (NOX80_06370).
  Maleic acid <=> Fumarate (R01087, EC 5.2.1.1). Catalysed by maleate isomerase: NOX80_13325.
  (2R)-3-Sulfolactate <=> 3-Sulfopyruvate. (2R)-3-Sulfolactate + NAD+ <=> 3-Sulfopyruvate + NADH + H+ (R07136, EC 1.1.1.37). Catalysed by malate dehydrogenase: mdh.
  L-Aspartate <=> 4-Phospho-L-aspartate. ATP + L-Aspartate <=> ADP + 4-Phospho-L-aspartate (R00480, EC 2.7.2.4). Catalysed by aspartate kinase: NOX80_05140; bifunctional aspartokinase / homoserine dehydrogenase 1: thrA (NOX80_06350), thrA (NOX80_12190).
  4-Phospho-L-aspartate <=> L-Aspartate 4-semialdehyde. L-Aspartate 4-semialdehyde + Orthophosphate + NADP+ <=> 4-Phospho-L-aspartate + NADPH + H+ (R02291, EC 1.2.1.11). Catalysed by aspartate-semialdehyde dehydrogenase: NOX80_02375.
  D-Fructose 6-phosphate <=> D-Fructose 1,6-bisphosphate. ATP + D-Fructose 6-phosphate <=> ADP + D-Fructose 1,6-bisphosphate (R00756, EC 2.7.1.11). Catalysed by 6-phosphofructokinase 1: pfkA (NOX80_12435).
  Oxaloacetate <=> Phosphoenolpyruvate. ATP + Oxaloacetate <=> ADP + Phosphoenolpyruvate + CO2 (R00341, EC 4.1.1.49). Catalysed by phosphoenolpyruvate carboxykinase (ATP): pckA (NOX80_01765).
  (S)-Malate <=> Pyruvate + CO2. (S)-Malate + NADP+ <=> Pyruvate + CO2 + NADPH + H+ (R00216, EC 1.1.1.40). Catalysed by malate dehydrogenase (oxaloacetate-decarboxylating)(NADP+): NOX80_05670.
  Acetaldehyde <=> Acetate. Acetaldehyde + NADP+ + H2O <=> Acetate + NADPH + H+ (R00711, EC 1.2.1.-). Catalysed by aldehyde dehydrogenase: NOX80_14630.
  Succinate <=> Succinyl-CoA. Succinyl-CoA + Acetate <=> Acetyl-CoA + Succinate (R10343, EC 2.8.3.18). Catalysed by succinyl-CoA:acetate CoA-transferase: NOX80_15270.
  Fumarate + Acetoacetate <=> 4-Fumarylacetoacetate. Acetoacetate + Fumarate <=> 4-Fumarylacetoacetate + H2O (R01364, EC 3.7.1.2). Catalysed by fumarylacetoacetase: fahA (NOX80_15600).
  Pyruvate <=> Phosphoenolpyruvate. ATP + Pyruvate <=> ADP + Phosphoenolpyruvate (R00200, EC 2.7.1.40). Catalysed by pyruvate kinase: pyk (NOX80_02695).
  Pyruvate <=> Acetyl-CoA. Pyruvate + CoA + NAD+ <=> Acetyl-CoA + CO2 + NADH + H+ (R00209, EC 1.2.1.104). Catalysed by pyruvate dehydrogenase E1 component subunit alpha: pdhA (NOX80_06850); pyruvate dehydrogenase E1 component subunit beta: NOX80_06265; dihydrolipoyl dehydrogenase: lpdA (NOX80_12480), lpdA (NOX80_15550); pyruvate dehydrogenase E2 component (dihydrolipoyllysine-residue acetyltransferase): NOX80_06855.
  Succinate semialdehyde <=> Succinate. Succinate semialdehyde + NAD+ + H2O <=> Succinate + NADH + H+ (R00713, EC 1.2.1.16). Catalysed by succinate-semialdehyde dehydrogenase / glutarate-semialdehyde dehydrogenase: NOX80_04290.
  Succinate semialdehyde <=> Succinate. Succinate semialdehyde + NADP+ + H2O <=> Succinate + NADPH + H+ (R00714, EC 1.2.1.16, 1.2.1.79). Catalysed by succinate-semialdehyde dehydrogenase / glutarate-semialdehyde dehydrogenase: NOX80_04290.
  (S)-3-Hydroxybutanoyl-CoA <=> Acetoacetyl-CoA. (S)-3-Hydroxybutanoyl-CoA + NADP+ <=> Acetoacetyl-CoA + NADPH + H+ (R01976, EC 1.1.1.157). Catalysed by 3-hydroxybutyryl-CoA dehydrogenase: NOX80_16545, NOX80_17270.
  L-Glutamate <=> 2-Oxoglutarate. L-Glutamate + NAD+ + H2O <=> 2-Oxoglutarate + Ammonia + NADH + H+ (R00243, EC 1.4.1.3). Catalysed by glutamate dehydrogenase (NAD(P)+): NOX80_10305.
  2-Oxoglutarate <=> Succinyl-CoA. 2-Oxoglutarate + CoA + NAD+ <=> Succinyl-CoA + CO2 + NADH + H+ (R08549, EC 1.2.1.105). Catalysed by 2-oxoglutarate dehydrogenase E1 component: NOX80_02185; dihydrolipoyl dehydrogenase: lpdA; 2-oxoglutarate dehydrogenase E2 component (dihydrolipoamide succinyltransferase): odhB (NOX80_02180), NOX80_08485.
  L-Glutamate <=> L-Glutamyl-tRNA(Glu). tRNA(Glu) + L-Glutamate + ATP <=> L-Glutamyl-tRNA(Glu) + Diphosphate + AMP (R05578, EC 6.1.1.17). Catalysed by glutamyl-tRNA synthetase: gltX (NOX80_03690).
  L-Glutamyl-tRNA(Glu) <=> (S)-4-Amino-5-oxopentanoate. L-Glutamyl-tRNA(Glu) + NADPH + H+ <=> (S)-4-Amino-5-oxopentanoate + tRNA(Glu) + NADP+ (R04109, EC 1.2.1.70). Catalysed by glutamyl-tRNA reductase: hemA (NOX80_02935).
  (S)-4-Amino-5-oxopentanoate <=> 5-Aminolevulinate. 5-Aminolevulinate <=> (S)-4-Amino-5-oxopentanoate (R02272, EC 5.4.3.8). Catalysed by glutamate-1-semialdehyde 2,1-aminomutase: hemL (NOX80_00315).
  5-Aminolevulinate <=> Porphobilinogen. 2 5-Aminolevulinate <=> Porphobilinogen + 2 H2O (R00036, EC 4.2.1.24). Catalysed by porphobilinogen synthase: hemB (NOX80_03180).
  Porphobilinogen <=> Hydroxymethylbilane. 4 Porphobilinogen + H2O <=> Hydroxymethylbilane + 4 Ammonia (R00084, EC 2.5.1.61). Catalysed by hydroxymethylbilane synthase: hemC (NOX80_02940).
  Hydroxymethylbilane <=> Uroporphyrinogen III. Hydroxymethylbilane <=> Uroporphyrinogen III + H2O (R03165, EC 4.2.1.75). Catalysed by uroporphyrinogen-III synthase: NOX80_01760, NOX80_02945.
  Uroporphyrinogen III <=> Precorrin 2. 2 S-Adenosyl-L-methionine + Uroporphyrinogen III <=> 2 S-Adenosyl-L-homocysteine + Precorrin 2 (R03194, EC 2.1.1.107). Catalysed by uroporphyrin-III C-methyltransferase / precorrin-2 dehydrogenase / sirohydrochlorin ferrochelatase: cobA (NOX80_11435).
  Precorrin 2 <=> Sirohydrochlorin. Precorrin 2 + NAD+ <=> Sirohydrochlorin + NADH + H+ (R03947, EC 1.3.1.76). Catalysed by uroporphyrin-III C-methyltransferase / precorrin-2 dehydrogenase / sirohydrochlorin ferrochelatase: cobA.
  3-Phospho-D-glycerate <=> 3-Phosphonooxypyruvate. 3-Phospho-D-glycerate + NAD+ <=> 3-Phosphonooxypyruvate + NADH + H+ (R01513, EC 1.1.1.95). Catalysed by D-3-phosphoglycerate dehydrogenase / 2-oxoglutarate reductase: NOX80_00050, NOX80_04390, NOX80_17650.
  Glycerone phosphate <=> Methylglyoxal. Glycerone phosphate <=> Methylglyoxal + Orthophosphate (R01016, EC 4.2.3.3). Catalysed by methylglyoxal synthase: NOX80_15385.
  D-Ribose 5-phosphate <=> 5-Phospho-alpha-D-ribose 1-diphosphate. ATP + D-Ribose 5-phosphate <=> AMP + 5-Phospho-alpha-D-ribose 1-diphosphate (R01049, EC 2.7.6.1). Catalysed by ribose-phosphate pyrophosphokinase: NOX80_05045, prs (NOX80_08460).
  L-Serine <=> O-Acetyl-L-serine. L-Serine + Acetyl-CoA <=> O-Acetyl-L-serine + CoA (R00586, EC 2.3.1.30). Catalysed by serine O-acetyltransferase: NOX80_07555, NOX80_11425.
  Hydrogen sulfide + O-Acetyl-L-serine <=> Acetate + L-Cysteine. O-Acetyl-L-serine + Hydrogen sulfide <=> L-Cysteine + Acetate (R00897, EC 2.5.1.47). Catalysed by cysteine synthase: cysK (NOX80_11430).
  L-Serine <=> 5,10-Methylenetetrahydromethanopterin. L-Serine + 5,6,7,8-Tetrahydromethanopterin <=> 5,10-Methylenetetrahydromethanopterin + Glycine + H2O (R09099, EC 2.1.2.1). Catalysed by glycine hydroxymethyltransferase: NOX80_15595.
  2-Phospho-D-glycerate <=> 3-Phospho-D-glycerate (R01518, EC 5.4.2.12). Catalysed by 2,3-bisphosphoglycerate-independent phosphoglycerate mutase: gpmI (NOX80_01055).
  alpha-D-Glucose 6-phosphate <=> beta-D-Fructose 6-phosphate (R02740, EC 5.3.1.9). Catalysed by glucose-6-phosphate isomerase: pgi.
  Homogentisate <=> 4-Maleylacetoacetate. Homogentisate + Oxygen <=> 4-Maleylacetoacetate (R02519, EC 1.13.11.5). Catalysed by homogentisate 1,2-dioxygenase: NOX80_04200.
  2,5-Dihydroxybenzoate <=> Maleylpyruvate. 2,5-Dihydroxybenzoate + Oxygen <=> Maleylpyruvate (R02656, EC 1.13.11.4). Catalysed by gentisate 1,2-dioxygenase: NOX80_13315.
  4-Hydroxybenzoate <=> 4-Hydroxybenzoyl-CoA. 4-Hydroxybenzoyl-CoA + H2O <=> 4-Hydroxybenzoate + CoA (R01301, EC 3.1.2.23). Catalysed by 4-hydroxybenzoyl-CoA thioesterase: NOX80_13305.
  L-Aspartate 4-semialdehyde <=> (2S,4S)-4-Hydroxy-2,3,4,5-tetrahydrodipicolinate. L-Aspartate 4-semialdehyde + Pyruvate <=> (2S,4S)-4-Hydroxy-2,3,4,5-tetrahydrodipicolinate + H2O (R10147, EC 4.3.3.7). Catalysed by 4-hydroxy-tetrahydrodipicolinate synthase: dapA (NOX80_17365).
  3-Hydroxypimeloyl-CoA <=> 3-Oxopimeloyl-CoA. 3-Hydroxypimeloyl-CoA + NAD+ <=> 3-Oxopimeloyl-CoA + NADH + H+ (R05305, EC 1.1.1.35). Catalysed by 3-hydroxyacyl-CoA dehydrogenase: NOX80_10215.
  3-Oxopimeloyl-CoA <=> Glutaryl-CoA. 3-Oxopimeloyl-CoA + CoA <=> Glutaryl-CoA + Acetyl-CoA (R05586, EC 2.3.1.16). Catalysed by acetyl-CoA acyltransferase: NOX80_10210.
  Ammonia <=> L-Glutamine. ATP + L-Glutamate + Ammonia <=> ADP + Orthophosphate + L-Glutamine (R00253, EC 6.3.1.2). Catalysed by glutamine synthetase: NOX80_16780.
  3'-Phosphoadenylyl sulfate <=> Adenylyl sulfate. 3'-Phosphoadenylyl sulfate + H2O <=> Adenylyl sulfate + Orthophosphate (R00508, EC 3.1.3.7). Catalysed by bifunctional oligoribonuclease and PAP phosphatase NrnA: NOX80_15820.
  O-Succinyl-L-homoserine + Hydrogen sulfide <=> L-Homocysteine + Succinate (R01288, EC 2.5.1.-). Catalysed by O-succinylhomoserine sulfhydrylase: NOX80_06355.
  Anthranilate <=> Anthraniloyl-CoA. ATP + Anthranilate + CoA <=> AMP + Diphosphate + Anthraniloyl-CoA (R00982, EC 6.2.1.32). Catalysed by 2-aminobenzoate-CoA ligase: NOX80_13295.
  Anthraniloyl-CoA <=> 2-Amino-5-oxocyclohex-1-enecarbonyl-CoA. Anthraniloyl-CoA + Oxygen + 2 NADH + 2 H+ <=> 2-Amino-5-oxocyclohex-1-enecarbonyl-CoA + H2O + 2 NAD+ (R03998, EC 1.14.13.40). Catalysed by anthraniloyl-CoA monooxygenase: NOX80_13290.
  Anthraniloyl-CoA <=> 2-Amino-5-oxocyclohex-1-enecarbonyl-CoA. Anthraniloyl-CoA + Oxygen + 2 NADPH + 2 H+ <=> 2-Amino-5-oxocyclohex-1-enecarbonyl-CoA + H2O + 2 NADP+ (R03999, EC 1.14.13.40). Catalysed by anthraniloyl-CoA monooxygenase: NOX80_13290.
  Thiosulfate <=> Sulfite. Thiosulfate + Cyanide ion <=> Sulfite + Thiocyanate (R01931, EC 2.8.1.1). Catalysed by thiosulfate sulfurtransferase: NOX80_00380.
  UDP-glucose <=> UDP-glucuronate. UDP-glucose + H2O + 2 NAD+ <=> UDP-glucuronate + 2 NADH + 2 H+ (R00286, EC 1.1.1.22). Catalysed by UDPglucose 6-dehydrogenase: NOX80_07375.
  Ethanol <=> Acetaldehyde. Ethanol + NADP+ <=> Acetaldehyde + NADPH + H+ (R00746, EC 1.1.1.2). Catalysed by alcohol dehydrogenase (NADP+): NOX80_09415.
  Ethanol <=> Acetaldehyde. Ethanol + NAD+ <=> Acetaldehyde + NADH + H+ (R00754, EC 1.1.1.1). Catalysed by alcohol dehydrogenase, propanol-preferring: NOX80_16485.
  D-Fructose 1-phosphate <=> Glycerone phosphate. D-Fructose 1-phosphate <=> Glycerone phosphate + D-Glyceraldehyde (R02568, EC 4.1.2.13). Catalysed by fructose-bisphosphate aldolase, class II: fbaA.
  D-Glucose 1-phosphate <=> alpha-D-Glucose. D-Glucose 1-phosphate + H2O <=> alpha-D-Glucose + Orthophosphate (R00947, EC 3.1.3.10). Catalysed by glucose-1-phosphatase: NOX80_18580.
  D-Glucose 1-phosphate <=> alpha-D-Glucose 6-phosphate (R00959, EC 5.4.2.2). Catalysed by phosphoglucomutase: NOX80_18165.
  Pyridoxamine <=> Pyridoxal. Pyridoxamine + H2O + Oxygen <=> Pyridoxal + Ammonia + Hydrogen peroxide (R01710, EC 1.4.3.5). Catalysed by pyridoxamine 5'-phosphate oxidase: pdxH (NOX80_12755).
  Pyridoxine <=> Pyridoxal. Pyridoxine + Oxygen <=> Pyridoxal + Hydrogen peroxide (R01711, EC 1.4.3.5). Catalysed by pyridoxamine 5'-phosphate oxidase: pdxH.
  L-Homoserine <=> O-Phospho-L-homoserine. ATP + L-Homoserine <=> ADP + O-Phospho-L-homoserine (R01771, EC 2.7.1.39). Catalysed by homoserine kinase: NOX80_12185.
  O-Phospho-L-homoserine <=> L-Threonine. O-Phospho-L-homoserine + H2O <=> L-Threonine + Orthophosphate (R01466, EC 4.2.3.1). Catalysed by threonine synthase: thrC (NOX80_12180).
  L-Threonine <=> Glycine. L-Threonine <=> Glycine + Acetaldehyde (R00751, EC 4.1.2.48). Catalysed by threonine aldolase: NOX80_16810.
  L-Homoserine <=> L-Aspartate 4-semialdehyde. L-Homoserine + NAD+ <=> L-Aspartate 4-semialdehyde + NADH + H+ (R01773, EC 1.1.1.3). Catalysed by bifunctional aspartokinase / homoserine dehydrogenase 1: thrA.
  L-Homoserine <=> L-Aspartate 4-semialdehyde. L-Homoserine + NADP+ <=> L-Aspartate 4-semialdehyde + NADPH + H+ (R01775, EC 1.1.1.3). Catalysed by bifunctional aspartokinase / homoserine dehydrogenase 1: thrA.
  LL-2,6-Diaminoheptanedioate <=> meso-2,6-Diaminoheptanedioate (R02735, EC 5.1.1.7). Catalysed by diaminopimelate epimerase: dapF (NOX80_00035).
  meso-2,6-Diaminoheptanedioate <=> L-Lysine. meso-2,6-Diaminoheptanedioate <=> L-Lysine + CO2 (R00451, EC 4.1.1.20). Catalysed by diaminopimelate decarboxylase: lysA (NOX80_16815).
  D-Allose 6-phosphate <=> D-Allulose 6-phosphate (R09030, EC 5.3.1.6). Catalysed by ribose 5-phosphate isomerase B: rpiB.
  3-Hydroxy-3-(4-methylpent-3-en-1-yl)glutaryl-CoA <=> 7-Methyl-3-oxo-6-octenoyl-CoA. 3-Hydroxy-3-(4-methylpent-3-en-1-yl)glutaryl-CoA <=> 7-Methyl-3-oxo-6-octenoyl-CoA + Acetate (R08090, EC 4.1.3.4). Catalysed by hydroxymethylglutaryl-CoA lyase: NOX80_17020.
  7-Methyl-3-oxo-6-octenoyl-CoA <=> 5-Methylhex-4-enoyl-CoA + Acetyl-CoA. 7-Methyl-3-oxo-6-octenoyl-CoA + CoA <=> 5-Methylhex-4-enoyl-CoA + Acetyl-CoA (R08091, EC 2.3.1.16). Catalysed by acetyl-CoA acyltransferase: NOX80_10210.
  5-Methyl-3-oxo-4-hexenoyl-CoA <=> 3-Methylcrotonyl-CoA. 5-Methyl-3-oxo-4-hexenoyl-CoA + CoA <=> 3-Methylcrotonyl-CoA + Acetyl-CoA (R08095, EC 2.3.1.16). Catalysed by acetyl-CoA acyltransferase: NOX80_10210.
  O-Phospho-L-serine <=> 3-Phosphonooxypyruvate. O-Phospho-L-serine + 2-Oxoglutarate <=> 3-Phosphonooxypyruvate + L-Glutamate (R04173, EC 2.6.1.52). Catalysed by phosphoserine aminotransferase: serC (NOX80_17645).
  2,3,4,5-Tetrahydrodipicolinate <=> (2S,4S)-4-Hydroxy-2,3,4,5-tetrahydrodipicolinate. 2,3,4,5-Tetrahydrodipicolinate + NAD+ + H2O <=> (2S,4S)-4-Hydroxy-2,3,4,5-tetrahydrodipicolinate + NADH + H+ (R04198, EC 1.17.1.8). Catalysed by 4-hydroxy-tetrahydrodipicolinate reductase: dapB (NOX80_08050), dapB (NOX80_16540).
  2,3,4,5-Tetrahydrodipicolinate <=> (2S,4S)-4-Hydroxy-2,3,4,5-tetrahydrodipicolinate. 2,3,4,5-Tetrahydrodipicolinate + NADP+ + H2O <=> (2S,4S)-4-Hydroxy-2,3,4,5-tetrahydrodipicolinate + NADPH + H+ (R04199, EC 1.17.1.8). Catalysed by 4-hydroxy-tetrahydrodipicolinate reductase: dapB.
  2,3,4,5-Tetrahydrodipicolinate <=> N-Succinyl-2-L-amino-6-oxoheptanedioate. Succinyl-CoA + 2,3,4,5-Tetrahydrodipicolinate + H2O <=> CoA + N-Succinyl-2-L-amino-6-oxoheptanedioate (R04365, EC 2.3.1.117). Catalysed by 2,3,4,5-tetrahydropyridine-2,6-dicarboxylate N-succinyltransferase: NOX80_17030.
  N-Succinyl-LL-2,6-diaminoheptanedioate <=> N-Succinyl-2-L-amino-6-oxoheptanedioate. N-Succinyl-LL-2,6-diaminoheptanedioate + 2-Oxoglutarate <=> N-Succinyl-2-L-amino-6-oxoheptanedioate + L-Glutamate (R04475, EC 2.6.1.17). Catalysed by acetylornithine/N-succinyldiaminopimelate aminotransferase: NOX80_15635, NOX80_17980.
  trans-3-Chloro-2-propene-1-ol <=> trans-3-Chloroallyl aldehyde. trans-3-Chloro-2-propene-1-ol + NAD+ <=> trans-3-Chloroallyl aldehyde + NADH + H+ (R05233, EC 1.1.1.1). Catalysed by alcohol dehydrogenase, propanol-preferring: NOX80_16485.
  cis-3-Chloro-2-propene-1-ol <=> cis-3-Chloroallyl aldehyde. cis-3-Chloro-2-propene-1-ol + NAD+ <=> cis-3-Chloroallyl aldehyde + NADH + H+ (R05234, EC 1.1.1.1). Catalysed by alcohol dehydrogenase, propanol-preferring: NOX80_16485.
  Benzoylacetyl-CoA <=> Benzoyl-CoA. Benzoylacetyl-CoA + CoA <=> Benzoyl-CoA + Acetyl-CoA (R05506, EC 2.3.1.16). Catalysed by acetyl-CoA acyltransferase: NOX80_10210.
  1-Hydroxymethylnaphthalene <=> 1-Naphthaldehyde. 1-Hydroxymethylnaphthalene + NAD+ <=> 1-Naphthaldehyde + NADH + H+ (R06917, EC 1.1.1.1). Catalysed by alcohol dehydrogenase, propanol-preferring: NOX80_16485.
  (2-Naphthyl)methanol <=> 2-Naphthaldehyde. (2-Naphthyl)methanol + NAD+ <=> 2-Naphthaldehyde + NADH + H+ (R06927, EC 1.1.1.1). Catalysed by alcohol dehydrogenase, propanol-preferring: NOX80_16485.
  Phenylacetonitrile <=> Phenylacetic acid. Phenylacetonitrile + 2 H2O <=> Phenylacetic acid + Ammonia (R07855, EC 3.5.5.1). Catalysed by nitrilase: NOX80_13310.
  Benzonitrile <=> Benzoate. Benzonitrile + 2 H2O <=> Benzoate + Ammonia (R05591, EC 3.5.5.1). Catalysed by nitrilase: NOX80_13310.
  Trinitrotoluene <=> 4-Hydroxylamino-2,6-dinitrotoluene. Trinitrotoluene + 2 NADPH + 2 H+ <=> 4-Hydroxylamino-2,6-dinitrotoluene + 2 NADP+ + H2O (R08014, EC 1.-.-.-). Catalysed by N-ethylmaleimide reductase: NOX80_15185.
  Trinitrotoluene <=> 4-Hydroxylamino-2,6-dinitrotoluene. Trinitrotoluene + 2 NADH + 2 H+ <=> 4-Hydroxylamino-2,6-dinitrotoluene + 2 NAD+ + H2O (R08017, EC 1.-.-.-). Catalysed by N-ethylmaleimide reductase: NOX80_15185.
  Trinitrotoluene <=> 2-Hydroxylamino-4,6-dinitrotoluene. Trinitrotoluene + 2 NADH + 2 H+ <=> 2-Hydroxylamino-4,6-dinitrotoluene + 2 NAD+ + H2O (R08042, EC 1.-.-.-). Catalysed by N-ethylmaleimide reductase: NOX80_15185.
  3,24-Dioxocholest-4-en-26-oyl-CoA <=> 3-Oxochol-4-en-24-oyl-CoA. 3,24-Dioxocholest-4-en-26-oyl-CoA + CoA <=> 3-Oxochol-4-en-24-oyl-CoA + Propanoyl-CoA (R13467, EC 2.3.1.16). Catalysed by acetyl-CoA acyltransferase: NOX80_10210.
  3,22-Dioxochol-4-en-24-oyl-CoA <=> 3-Oxopregnene-20-carboxyl-CoA. 3,22-Dioxochol-4-en-24-oyl-CoA + CoA <=> 3-Oxopregnene-20-carboxyl-CoA + Acetyl-CoA (R13471, EC 2.3.1.16). Catalysed by acetyl-CoA acyltransferase: NOX80_10210.
  3-[(3aS,4S,5R,7aS)-5-Hydroxy-7a-methyl-1-oxooctahydro-1H-inden-4-yl]-3-oxopropanoyl-CoA <=> (3aS,4S,5R,7aS)-5-Hydroxy-7a-methyl-1-oxooctahydro-1H-indene-4-carboxyl-CoA + Acetyl-CoA. 3-[(3aS,4S,5R,7aS)-5-Hydroxy-7a-methyl-1-oxooctahydro-1H-inden-4-yl]-3-oxopropanoyl-CoA + CoA <=> (3aS,4S,5R,7aS)-5-Hydroxy-7a-methyl-1-oxooctahydro-1H-indene-4-carboxyl-CoA + Acetyl-CoA (R13479, EC 2.3.1.16). Catalysed by acetyl-CoA acyltransferase: NOX80_10210.
  9-Carboxy-6-methyl-3,7-dioxononanoyl-CoA <=> 7-Carboxy-4-methyl-5-oxoheptanoyl-CoA. 9-Carboxy-6-methyl-3,7-dioxononanoyl-CoA + CoA <=> 7-Carboxy-4-methyl-5-oxoheptanoyl-CoA + Acetyl-CoA (R13483, EC 2.3.1.16). Catalysed by acetyl-CoA acyltransferase: NOX80_10210.

Other genes on the map
  NOX80_01605: 2Fe-2S iron-sulfur cluster-binding protein [K04755]

Modules complete in this genome
  Pentose phosphate pathway, non-oxidative phase, fructose-6P => ribose-5P (M00007)

Related pathways
  Glycolysis / Gluconeogenesis; Citrate cycle (TCA cycle); Pentose phosphate pathway; Fructose and mannose metabolism; Ascorbate and aldarate metabolism; Purine metabolism; Glycine, serine and threonine metabolism; Lysine biosynthesis; Lysine degradation; Tyrosine metabolism; Phenylalanine metabolism; Benzoate degradation; Pyruvate metabolism; Chloroalkane and chloroalkene degradation; Naphthalene degradation; Aminobenzoate degradation; Glyoxylate and dicarboxylate metabolism; Nitrotoluene degradation; Styrene degradation; Methane metabolism; Carbon fixation by Calvin cycle; Other carbon fixation pathways; Vitamin B6 metabolism; Nicotinate and nicotinamide metabolism; Pinene, camphor and geraniol degradation; Nitrogen metabolism; Sulfur metabolism
